Beta-alanine metabolism in Streptococcus agalactiae LMG 14609
Subsystem of AGORA2 Streptococcus agalactiae LMG 14609, a genome-scale metabolic model of Streptococcus agalactiae LMG 14609, version 2.01. It holds 5 reactions and 10 genes.

reaction | equation | compartment | EC | gene rule | PMID
ABUTD: Aminobutyraldehyde Dehydrogenase | 4-Aminobutanal + H2O + NAD+ => 4-Aminobutanoate + 2 H+ + NADH | cytosol | 1.2.1.-, 1.2.1.19, 1.2.1.3 | WP_000542455.1 or SAG0135_RS20325 | -
BACOAAL: beta-Alanyl-CoA cmmonia-lyase | beta-Alanyl-CoA <=> H+ + Ammonium + acryloyl-CoA(4-) | cytosol | - | WP_000164578.1 or SAG0135_RS21625 | -
BAMHH: beta-Alanyl-N(pai)-methyl-L-histidine hydrolase | Anserine + H2O <=> 3-Methylhistidine + beta-alanine | cytosol | - | SAG0135_RS17980 | -
CEBALAOR: N-(D-1-carboxyethyl)-beta-alanine:NAD+ oxidoreductase(beta-alanine-forming) | beta-Alanopine + H2O + NAD+ <=> beta-alanine + H+ + NADH + Pyruvate | cytosol | - | WP_000358405.1 or SAG0135_RS13735 or QOR44_RS06445 [WP_000166043.1] | -
NABALAAH: N-Acetyl-beta-alanine amidohydrolase | H2O + N-Acetyl-beta-alanine <=> Acetate + beta-alanine | cytosol | - | SAG0135_RS14875 or nagA [WP_000170470.1] | -

Genes: WP_000542455.1, SAG0135_RS20325, WP_000164578.1, SAG0135_RS21625, SAG0135_RS17980, WP_000358405.1, SAG0135_RS13735, QOR44_RS06445, SAG0135_RS14875, nagA